Arnold2014_M_Cntl (HAHerrmann/FluxSamplingCol0Fum2): genome-scale metabolic model of Arabidopsis thaliana
File Arnold2014_M_Cntl.xml in the GitHub repository HAHerrmann/FluxSamplingCol0Fum2.

The model has 552 reactions, 504 metabolites and 633 genes. Metabolites by compartment: chloroplast 201, cytosol 156, mitochondrion 91, peroxisome 54, lumen 1, intermembraneSpace 1.

Subsystems (reactions, genes):
- transport: 124, 0
- export: 89, 0
- nucleotide metabolism: 20, 21
- pyruvate metabolism: 19, 24
- proline synthesis: 13, 7
- photorespiration: 11, 29
- histidine synthesis: 10, 11
- IMP synthesis: 10, 12
- starch degradation: 8, 10
- glycolysis: 8, 28
- import: 8, 0
- Shikimate pathway: 7, 10
- arginine synthesis: 7, 8
- glutamate synthesis: 7, 9
- glycine synthesis: 7, 17
- lysine synthesis: 7, 11
- starch synthesis: 6, 15
- cysteine synthesis: 6, 13
- isoleucine synthesis: 6, 9
- leucine synthesis: 6, 14
- methionine synthesis: 6, 13
- tryptophan synthesis: 6, 15
- light reactions: 5, 55
- Calvin-Benson cycle: 5, 19
- tricarboxylic acid cycle: 5, 16
- pentose phosphate pathway: 5, 15
- aspartate synthesis: 5, 11
- glutamate degradation: 5, 12
- proline degradation: 5, 3
- UMP synthesis: 5, 4
- Calvin-Benson cycle, glycolysis: 4, 13
- Calvin-Benson cycle, pentose phosphate pathway: 4, 6
- sucrose synthesis: 4, 6
- gluconeogenesis, glycolysis: 4, 12
- tricarboxylic acid cycle, glyoxylate cycle: 4, 8
- oxidative phosphorylation: 4, 66
- ADN salvage: 4, 10
- sulfur assimilation: 4, 11
- leucine synthesis, valine synthesis: 4, 4
- biomass reaction: 4, 0
- sucrose synthesis, gluconeogenesis, glycolysis: 3, 10
- sucrose degradation: 3, 10
- cellulose synthesis: 3, 10
- gluconeogenesis: 3, 11
- pyruvate decarboxylation: 3, 7
- pyrophosphate recycling: 3, 9
- THF recycling: 3, 4
- nitrate assimilation: 3, 4
- alanine synthesis: 3, 4
- glutamine synthesis: 3, 7
- methionine synthesis, threonine synthesis: 3, 4
- serine synthesis: 3, 6
- GMP synthesis: 3, 5
- maintenance: 3, 0
- Exchange and demand reactions: 3, 0
- trehalose synthesis: 2, 13
- photorespiration, glycine synthesis: 2, 4
- actyl-coenzyme A synthesis: 2, 7
- fatty acid synthesis: 2, 7
- carbon fixation: 2, 14
- methionine synthesis, THF recycling: 2, 10
- phenylalanine synthesis, tyrosine synthesis: 2, 4
- AMP synthesis: 2, 4
- starch degradation, sucrose degradation: 1, 1
- sucrose synthesis, sucrose degradation, gluconeogenesis: 1, 3
- sucrose synthesis, sucrose degradation: 1, 3
- sucrose synthesis, sucrose degradation, pyrophosphate recycling: 1, 2
- pyruvate decarboxylation, tricarboxylic acid cycle: 1, 3
- tricarboxylic acid cycle, oxidative phosphorylation: 1, 12
- PRPP synthesis: 1, 4
- TRX recycling: 1, 4
- arginine synthesis, UMP synthesis: 1, 2
- arginine synthesis, IMP synthesis, AMP synthesis: 1, 1
- asparagine synthesis, lysine synthesis, methionine synthesis: 1, 3
- isoleucine synthesis, leucine synthesis, valine synthesis: 1, 2
- lysine synthesis, methionine synthesis, threonine synthesis: 1, 6
- phenylalanine synthesis: 1, 6
- serine racemization: 1, 1
- threonine synthesis: 1, 3
- tyrosine synthesis: 1, 1
- valine synthesis: 1, 3
- CTP synthesis: 1, 5
- im-/export: 1, 0

Biomass reaction Carbon limiting biomass: 0.15305 GABA, 4-Aminobutyrate [cytosol] + 61.8204 Asparagine [cytosol] + 207.461 Alanine [cytosol] + 59.6508 Phenylalanine [cytosol] + 131.213 Valine [cytosol] + 14.6073 Ornithine [chloroplast] + 227.347 Starch, X+2 glucose units [chloroplast] + 30.3798 Methionine [cytosol] + 15.0859 Tryptophan [cytosol] + 64.1977 Arginine [cytosol] + 0.61307 Uridine triphosphate [cytosol] + 1.30199 Succinate [mitochondrion] + 96.8832 Proline [cytosol] + 245.77 Glycine [cytosol] + 0.31189 Shikimate [chloroplast] + 0.37141 2-Deoxyguanosine 5-triphosphate [cytosol] + 0.40478 Guanosine triphosphate [cytosol] + 0.69281 2-Deoxythymidine 5-triphosphate [cytosol] + 77.5839 Fumarate [mitochondrion] + 363.883 Cellulose, 2 repeat units [cytosol] + 45.7267 Glutamine [cytosol] + 90.6841 Aspartate [cytosol] + 103.376 Glutamate [cytosol] + 14.7742 Fructose [cytosol] + 125.429 Threonine [cytosol] + 92.8976 Lysine [cytosol] + 33.8494 Glucose [cytosol] + 1.15818 Trehalose [cytosol] + 0.68091 2-Deoxyadenosine 5-triphosphate [cytosol] + 0.58559 Adenosine triphosphate [cytosol] + 132.782 Serine [cytosol] + 779.97 Malonyl-acyl-carrier-protein [chloroplast] + 42.3346 Tyrosine [cytosol] + 0.49638 Cytidine triphosphate [cytosol] + 5.53164 Urea [mitochondrion] + 45.3982 Sucrose [cytosol] + 27.9121 Cysteine [cytosol] + 38.112 Malate [mitochondrion] + 80.5717 Isoleucine [cytosol] + 0.40366 2-Deoxycytidine 5-triphosphate [cytosol] + 2.27742 Maltose [cytosol] + 142.422 Leucine [cytosol] + 29.8197 Histidine [cytosol] => 779.97 Acyl-carrier protein [chloroplast] + 2673.89 H+, proton [chloroplast]

Biomass reaction Nitrogen limiting biomass: 0.58323 GABA, 4-Aminobutyrate [cytosol] + 110.85 Asparagine [cytosol] + 351.016 Alanine [cytosol] + 101.656 Phenylalanine [cytosol] + 222.618 Valine [cytosol] + 9.64682 Ornithine [chloroplast] + 335.543 Starch, X+2 glucose units [chloroplast] + 51.8182 Methionine [cytosol] + 26.6481 Tryptophan [cytosol] + 142.535 Arginine [cytosol] + 0.65 Uridine triphosphate [cytosol] + 1.62992 Succinate [mitochondrion] + 164.003 Proline [cytosol] + 415.158 Glycine [cytosol] + 0.19059 Shikimate [chloroplast] + 0.39378 2-Deoxyguanosine 5-triphosphate [cytosol] + 0.42916 Guanosine triphosphate [cytosol] + 0.73455 2-Deoxythymidine 5-triphosphate [cytosol] + 11.5874 Fumarate [mitochondrion] + 363.883 Cellulose, 2 repeat units [cytosol] + 84.1204 Glutamine [cytosol] + 154.489 Aspartate [cytosol] + 176.895 Glutamate [cytosol] + 10.6691 Fructose [cytosol] + 204.616 Threonine [cytosol] + 159.107 Lysine [cytosol] + 23.5392 Glucose [cytosol] + 2.82436 Trehalose [cytosol] + 0.72193 2-Deoxyadenosine 5-triphosphate [cytosol] + 0.62086 Adenosine triphosphate [cytosol] + 224.023 Serine [cytosol] + 826.957 Malonyl-acyl-carrier-protein [chloroplast] + 71.7365 Tyrosine [cytosol] + 0.52628 Cytidine triphosphate [cytosol] + 10.3653 Urea [mitochondrion] + 87.0151 Sucrose [cytosol] + 47.3624 Cysteine [cytosol] + 10.8986 Malate [mitochondrion] + 136.842 Isoleucine [cytosol] + 0.42798 2-Deoxycytidine 5-triphosphate [cytosol] + 5.37965 Maltose [cytosol] + 241.743 Leucine [cytosol] + 50.5994 Histidine [cytosol] => 826.957 Acyl-carrier protein [chloroplast] + 5581.92 H+, proton [chloroplast]